Pyrimidine metabolism in Enterococcus mundtii
Subsystem of 53346.53 (emmamglass/PATHGENN), a genome-scale metabolic model of Enterococcus mundtii. It holds 67 reactions and 56 genes.
The model file names no subsystems; reactions are grouped by the subsystem or pathway that their identifiers have in BiGG, VMH, KEGG or MetaCyc, so a group may be only a fragment of its pathway.
Identifiers like emu:EMQU_1340 are KEGG genes, often of other species, which seem to stand in for this genome's matching genes.

1. CARBPSYN-RXN, EC 6.3.5.5
   L-Glutamine + H2O + 2 ATP + H2CO3 => Carbamoylphosphate + 2 ADP + Phosphate + L-Glutamate + 2 H+  (cytosol)
   Genes: emu:EMQU_1340 or haxi:HAALTHF_04080n or nfn:NFRAN_0026 or emu:EMQU_1341

2. ASPCARBTRANS-RXN, EC 2.1.3.2
   L-Aspartate + Carbamoylphosphate => Phosphate + H+ + N-Carbamoyl-L-aspartate  (cytosol)
   Genes: smag:AN936_04810 or emu:EMQU_1338

3. Dihydroorotase, EC 3.5.2.3
   N-Carbamoyl-L-aspartate + H+ <=> S-Dihydroorotate + H2O  (cytosol)
   Genes: emu:EMQU_1339 or beo:BEH_18515 or emu:EMQU_2181

4. (S)-Dihydroorotate:Nad+ Oxidoreductase, EC 1.3.1.14, 1.3.3.2
   NAD + S-Dihydroorotate <=> NADH + H+ + Orotate  (cytosol)
   Genes: metc:MTCT_1105 or metz:METMT2_1214 or emu:EMQU_1343

5. OPRT, EC 2.4.2.10
   Orotidylic acid + PPi + H+ <=> Orotate + PRPP  (cytosol)
   Genes: emu:EMQU_1345

6. UMP diphosphorylase, EC 2.4.2.9
   Uracil + PRPP => PPi + H+ + UMP  (cytosol)
   Genes: emu:EMQU_1336 or emu:EMQU_2349

7. ITP:uridine 5'-phosphotransferase, EC 2.7.1.48
   ITP + Uridine <=> H+ + IDP + UMP  (cytosol)
   Genes: dfs:HGD76_05400 or emu:EMQU_0198

8. ITP:cytidine 5'-phosphotransferase, EC 2.7.1.48
   ITP + Cytidine <=> CMP + H+ + IDP  (cytosol)
   Genes: dfs:HGD76_05400 or emu:EMQU_0198

9. dUTP:uridine 5'-phosphotransferase, EC 2.7.1.48
   Uridine + dUTP <=> H+ + UMP + dUDP  (cytosol)
   Genes: dfs:HGD76_05400 or emu:EMQU_0198

10. dGTP:uridine 5'-phosphotransferase, EC 2.7.1.48
   dGTP + Uridine <=> H+ + UMP + dGDP  (cytosol)
   Genes: dfs:HGD76_05400 or emu:EMQU_0198

11. GTP:uridine 5'-phosphotransferase, EC 2.7.1.48
   GTP + Uridine <=> GDP + H+ + UMP  (cytosol)
   Genes: dfs:HGD76_05400 or emu:EMQU_0198

12. UTP:uridine 5'-phosphotransferase, EC 2.7.1.48
   UTP + Uridine <=> UDP + H+ + UMP  (cytosol)
   Genes: dfs:HGD76_05400 or emu:EMQU_0198

13. dCTP:uridine 5'-phosphotransferase, EC 2.7.1.48
   Uridine + dCTP <=> H+ + UMP + dCDP  (cytosol)
   Genes: dfs:HGD76_05400 or emu:EMQU_0198

14. dTTP:uridine 5'-phosphotransferase, EC 2.7.1.48
   Uridine + TTP <=> H+ + UMP + dTDP  (cytosol)
   Genes: dfs:HGD76_05400 or emu:EMQU_0198

15. ATP:uridine 5'-phosphotransferase, EC 2.7.1.48
   ATP + Uridine <=> ADP + H+ + UMP  (cytosol)
   Genes: dfs:HGD76_05400 or emu:EMQU_0198

16. dATP:uridine 5'-phosphotransferase, EC 2.7.1.48
   dATP + Uridine <=> H+ + UMP + dADP  (cytosol)
   Genes: dfs:HGD76_05400 or emu:EMQU_0198

17. Rxnqt-4150, EC 3.1.3.5
   H2O + UMP => Phosphate + Uridine  (cytosol)
   Genes: bih:BIP78_1623 or gtn:GTNG_2933 or tco:Theco_1499

18. Cytidine Deaminase, EC 3.5.4.5
   Cytidine + H2O + H+ <=> Uridine + NH3  (cytosol)
   Genes: sagp:V193_04415 or emu:EMQU_0066 or dau:Daud_2046

19. Uridine:Phosphate Alpha-D-Ribosyltransferase, EC 2.4.2.2, 2.4.2.3
   Phosphate + Uridine <=> Uracil + Ribose 1-phosphate  (cytosol)
   Genes: emu:EMQU_0064

20. deoxyuridine:orthophosphate 2-deoxy-D-ribosyltransferase, EC 2.4.2.1, 2.4.2.23, 2.4.2.3
   Phosphate + Deoxyuridine <=> Uracil + deoxyribose-1-phosphate  (cytosol)
   Genes: emu:EMQU_0064 or emu:EMQU_0072 or emu:EMQU_0073

21. Thymidine:Phosphate Deoxy-Alpha-D-Ribosyltransferase, EC 2.4.2.2, 2.4.2.4
   Phosphate + Thymidine <=> deoxyribose-1-phosphate + Thymine  (cytosol)
   Genes: emu:EMQU_0064

22. 5-Methylcytosine aminohydrolase, EC 3.5.4.1
   5-Methylcytosine + H2O + H+ <=> Thymine + NH3  (cytosol)
   Genes: sfa:Sfla_2548

23. Cytidine:orthophosphate alpha-D-ribosyltransferase, EC 2.4.2.2
   Cytosine + Ribose 1-phosphate => Phosphate + Cytidine  (cytosol)
   Genes: emu:EMQU_0064

24. dCTP:cytidine 5'-phosphotransferase, EC 2.7.1.48
   dCTP + Cytidine <=> CMP + H+ + dCDP  (cytosol)
   Genes: dfs:HGD76_05400 or emu:EMQU_0198

25. 2'-Deoxycytidine diphosphate:oxidized-thioredoxin 2'-oxidoreductase, EC 1.17.4.1
   CDP + trdrd <=> dCDP + H2O + trdox  (cytosol)
   Genes: rmr:Rmar_0431 or jpo:G7058_09485 or emu:EMQU_2447 or emu:EMQU_2448

26. dCDP nucleotidohydrolase, EC 3.6.1.12, 3.6.1.6
   H2O + dCDP => dCMP + Phosphate + 2 H+  (cytosol)
   Genes: sulf:CAP31_09545

27. 5'-Nucleotidase (Dcmp), EC 3.1.3.-, 3.1.3.5
   H2O + dCMP => Phosphate + Deoxycytidine  (cytosol)
   Genes: bih:BIP78_1623 or gtn:GTNG_2933 or marj:MARI_26670 or tco:Theco_1499

28. Deoxycytidine aminohydrolase, EC 3.5.4.14, 3.5.4.5
   Deoxycytidine + H2O + H+ <=> NH3 + Deoxyuridine  (cytosol)
   Genes: sagp:V193_04415 or emu:EMQU_0066 or dau:Daud_2046

29. ATP:deoxyuridine 5'-phosphotransferase, EC 2.7.1.21
   Deoxyuridine + ATP <=> dUMP + ADP + H+  (cytosol)
   Genes: emu:EMQU_2355

30. ATP:dUMP phosphotransferase, EC 2.7.4.4, 2.7.4.9
   ATP + H+ + dUMP <=> ADP + dUDP  (cytosol)
   Genes: emu:EMQU_0727

31. 2'-Deoxyuridine 5'-diphosphate:oxidized-thioredoxin, EC 1.17.4.1
   UDP + trdrd <=> dUDP + H2O + trdox  (cytosol)
   Genes: rmr:Rmar_0431 or jpo:G7058_09485 or emu:EMQU_2447 or emu:EMQU_2448

32. dUTP:cytidine 5'-phosphotransferase, EC 2.7.1.48
   dUTP + Cytidine <=> CMP + H+ + dUDP  (cytosol)
   Genes: dfs:HGD76_05400 or emu:EMQU_0198

33. Dudp Phosphotransferase, EC 2.7.4.6
   ATP + dUDP <=> ADP + dUTP  (cytosol)
   Genes: emu:EMQU_2168

34. Dutp Pyrophosphatase, EC 3.6.1.19, 3.6.1.23
   dUTP + H2O => PPi + 2 H+ + dUMP  (cytosol)
   Genes: ntr:B0W44_04475 or htq:FRZ44_51300 or gct:GC56T3_0826 or emu:EMQU_2771

35. 5,10-Methylenetetrahydrofolate:dUMP C-methyltransferase, EC 2.1.1.45
   5-10-Methylenetetrahydrofolate + dUMP => Dihydrofolate + dTMP  (cytosol)
   Genes: emu:EMQU_1095

36. ATP:thymidine 5'-phosphotransferase, EC 2.7.1.21
   Thymidine + ATP <=> dTMP + ADP + H+  (cytosol)
   Genes: emu:EMQU_2355

37. Thymidylate Kinase, EC 2.7.4.12, 2.7.4.13, 2.7.4.9
   ATP + H+ + dTMP <=> dTDP + ADP  (cytosol)
   Genes: emu:EMQU_0727

38. dTTP:cytidine 5'-phosphotransferase, EC 2.7.1.48
   TTP + Cytidine <=> CMP + H+ + dTDP  (cytosol)
   Genes: dfs:HGD76_05400 or emu:EMQU_0198

39. Dtdp Phosphotransferase, EC 2.7.4.6
   ATP + dTDP <=> ADP + TTP  (cytosol)
   Genes: emu:EMQU_2168

40. 5'-nucleotidase (dTMP), EC 3.1.3.35, 3.1.3.5
   H2O + dTMP => Phosphate + Thymidine  (cytosol)
   Genes: bih:BIP78_1623 or gtn:GTNG_2933 or marj:MARI_26670 or tco:Theco_1499

41. 5'-Nucleotidase (Dump), EC 3.1.3.5
   H2O + dUMP => Phosphate + Deoxyuridine  (cytosol)
   Genes: bih:BIP78_1623 or gtn:GTNG_2933 or marj:MARI_26670 or tco:Theco_1499

42. Dcmp Aminohydrolase, EC 3.5.4.12
   H2O + H+ + dCMP <=> NH3 + dUMP  (cytosol)
   Genes: emu:EMQU_1199

43. Thioredoxin Reductase (Nadph), EC 1.6.4.5, 1.8.1.9
   NADPH + H+ + trdox <=> NADP + trdrd  (cytosol)
   Genes: emu:EMQU_1926 or ran:Riean_0106 or chrz:CO230_04525 or sphz:E3D81_00260 or emt:CPZ25_015905 or mcht:MCHIJ_41150 or tum:CBW65_01530

44. Cytidylate Kinase, EC 2.7.4.14, 2.7.4.25
   ATP + H+ + dCMP <=> ADP + dCDP  (cytosol)
   Genes: emu:EMQU_1081

45. Dcdp Phosphotransferase, EC 2.7.4.6
   ATP + dCDP <=> ADP + dCTP  (cytosol)
   Genes: emu:EMQU_2168

46. dCTP nucleotidohydrolase, EC 3.6.1.12, 3.6.1.65, 3.6.1.9
   dCTP + H2O => PPi + 2 H+ + dCMP  (cytosol)
   Genes: sulf:CAP31_09545

47. UTP:cytidine 5'-phosphotransferase, EC 2.7.1.48
   UTP + Cytidine <=> UDP + CMP + H+  (cytosol)
   Genes: dfs:HGD76_05400 or emu:EMQU_0198

48. dGTP:cytidine 5'-phosphotransferase, EC 2.7.1.48
   dGTP + Cytidine <=> CMP + H+ + dGDP  (cytosol)
   Genes: dfs:HGD76_05400 or emu:EMQU_0198

49. ATP:cytidine 5'-phosphotransferase, EC 2.7.1.-, 2.7.1.213, 2.7.1.48
   ATP + Cytidine <=> ADP + CMP + H+  (cytosol)
   Genes: dfs:HGD76_05400 or emu:EMQU_0198

50. GTP:cytidine 5'-phosphotransferase, EC 2.7.1.-, 2.7.1.48
   GTP + Cytidine <=> GDP + CMP + H+  (cytosol)
   Genes: dfs:HGD76_05400 or emu:EMQU_0198

51. dATP:cytidine 5'-phosphotransferase, EC 2.7.1.48
   dATP + Cytidine <=> CMP + H+ + dADP  (cytosol)
   Genes: dfs:HGD76_05400 or emu:EMQU_0198

52. Ump Kinase, EC 2.7.4.14, 2.7.4.22, 2.7.4.4
   ATP + H+ + UMP <=> ADP + UDP  (cytosol)
   Genes: emu:EMQU_1081 or emu:EMQU_1684

53. Dihydroorotate Dehydrogenase (Ambiguous), EC 1.3.3.1, 1.3.98.1
   O2 + S-Dihydroorotate => H2O2 + Orotate  (cytosol)
   Genes: emu:EMQU_1428

54. 2',3'-Cyclic UMP 3'-nucleotidohydrolase, EC 3.1.4.16
   2',3'-Cyclic UMP + H2O <=> 3'-UMP + H+  (cytosol)
   Genes: emu:EMQU_1468

55. 3'-nucleotidase (3'-UMP), EC 3.1.3.6
   H2O + 3'-UMP => Phosphate + Uridine  (cytosol)
   Genes: emu:EMQU_1468

56. 2',3'-Cyclic CMP 3'-nucleotidohydrolase, EC 3.1.4.16
   2',3'-Cyclic CMP + H2O <=> 3'-CMP + H+  (cytosol)
   Genes: emu:EMQU_1468

57. 3'-nucleotidase (3'-cMP), EC 3.1.3.6
   H2O + 3'-CMP => Phosphate + Cytidine  (cytosol)
   Genes: emu:EMQU_1468

58. ODCase, EC 4.1.1.23
   H+ + Orotidylic acid => CO2 + UMP  (cytosol)
   Genes: emu:EMQU_1344

59. Cytidine-5'-Monophosphate Phosphohydrolase, EC 3.1.3.5, 3.1.3.91
   H2O + CMP => Phosphate + Cytidine  (cytosol)
   Genes: bih:BIP78_1623 or gtn:GTNG_2933 or tco:Theco_1499

60. Cytidine-5'-Monophosphate Phosphoribohydrolase, EC 3.2.2.10
   H2O + CMP <=> Cytosine + alpha-D-Ribose 5-phosphate  (cytosol)
   Genes: hmar:HVMH_2005

61. Cytosine aminohydrolase, EC 3.5.4.1
   H2O + H+ + Cytosine => NH3 + Uracil  (cytosol)
   Genes: sfa:Sfla_2548

62. Cytidylate Kinase, EC 2.7.4.14, 2.7.4.25
   ATP + CMP + H+ <=> ADP + CDP  (cytosol)
   Genes: emu:EMQU_1081

63. ATP:CDP phosphotransferase, EC 2.7.4.6
   ATP + CDP <=> ADP + CTP  (cytosol)
   Genes: emu:EMQU_2168

64. ATP:UDP phosphotransferase, EC 2.7.4.6
   ATP + UDP <=> ADP + UTP  (cytosol)
   Genes: emu:EMQU_2168

65. CTP synthase, EC 6.3.4.2
   H2O + ATP + L-Glutamine + UTP => ADP + Phosphate + L-Glutamate + CTP + 2 H+  (cytosol)
   Genes: emu:EMQU_0714

66. Utp:Ammonia Ligase (Adp-Forming), EC 6.3.4.2
   ATP + NH3 + UTP => ADP + Phosphate + CTP + 2 H+  (cytosol)
   Genes: emu:EMQU_0714

67. Atp:2'-Deoxy-5-Hydroxymethylcytidine-5'-Diphosphate Phosphotransferase, EC 2.7.4.6
   2'-Deoxy-5-hydroxymethylcytidine-5'-diphosphate + ATP <=> 2'-Deoxy-5-hydroxymethylcytidine-5'-triphosphate + ADP  (cytosol)
   Genes: emu:EMQU_2168